One subsystem of Lactobacillus plantarum strain RI-422 (Tjmoutinho/Lactobacillus), a genome-scale metabolic model of Lactiplantibacillus plantarum: 3 reactions and 3 genes.
The model file names no subsystems; reactions are grouped by the subsystem or pathway that their identifiers have in BiGG, VMH, KEGG or MetaCyc, so a group may be only a fragment of its pathway.

reaction | equation | compartment | EC | gene rule | PMID
glutamate racemase | L-Glutamate <=> D-Glutamate | cytosol | 5.1.1.3 | 1590_._365_._peg_._232 or 1590_._365_._peg_._2697 | -
UDP-N-acetylmuramoyl-L-alanine:D-glutamate ligase(ADP-forming) | ATP + D-Glutamate + UDP-N-acetylmuramoyl-L-alanine => ADP + Phosphate + H+ + UDP-N-acetylmuramoyl-L-alanyl-D-glutamate | cytosol | 6.3.2.9 | 1590_._365_._peg_._2707 | -
UDP-N-acetylmuramate:L-alanine ligase (ADP-forming) | ATP + L-Alanine + UDP-MurNAc => ADP + Phosphate + H+ + UDP-N-acetylmuramoyl-L-alanine | cytosol | 6.3.2.8 | - | -

Subsystem: D-Glutamine and D-glutamate metabolism